A KEGG organism pathway
Organism: Leclercia sp. LSNIH1 (Prokaryotes > Bacteria > Enterobacteria > Leclercia)
Projected from a reference pathway through KEGG orthologs, so not all of it need apply to this organism.

## Reactions
UDP-N-acetyl-alpha-D-glucosamine => UDP-N-acetyl-3-(1-carboxyvinyl)-D-glucosamine. Phosphoenolpyruvate + UDP-N-acetyl-alpha-D-glucosamine <=> UDP-N-acetyl-3-(1-carboxyvinyl)-D-glucosamine + Orthophosphate (R00660, EC 2.5.1.7). Catalysed by UDP-N-acetylglucosamine 1-carboxyvinyltransferase: murA (C2U54_02010).
UDP-N-acetyl-3-(1-carboxyvinyl)-D-glucosamine => UDP-N-acetylmuramate. UDP-N-acetylmuramate + NAD+ <=> UDP-N-acetyl-3-(1-carboxyvinyl)-D-glucosamine + NADH + H+ (R03191, EC 1.3.1.98). Catalysed by UDP-N-acetylmuramate dehydrogenase: murB (C2U54_03520).
UDP-N-acetylmuramate => UDP-N-acetylmuramoyl-L-alanine. ATP + UDP-N-acetylmuramate + L-Alanine <=> ADP + Orthophosphate + UDP-N-acetylmuramoyl-L-alanine (R03193, EC 6.3.2.8). Catalysed by UDP-N-acetylmuramate--alanine ligase: C2U54_08730.
UDP-N-acetylmuramoyl-L-alanine => UDP-N-acetylmuramoyl-L-alanyl-D-glutamate. ATP + UDP-N-acetylmuramoyl-L-alanine + D-Glutamate <=> ADP + Orthophosphate + UDP-N-acetylmuramoyl-L-alanyl-D-glutamate (R02783, EC 6.3.2.9). Catalysed by UDP-N-acetylmuramoylalanine--D-glutamate ligase: C2U54_08715.
UDP-N-acetylmuramoyl-L-alanyl-gamma-D-glutamyl-L-lysine + D-Alanyl-D-alanine => UDPMurNAc(oyl-L-Ala-D-gamma-Glu-L-Lys-D-Ala-D-Ala). ATP + UDP-N-acetylmuramoyl-L-alanyl-gamma-D-glutamyl-L-lysine + D-Alanyl-D-alanine <=> ADP + Orthophosphate + UDPMurNAc(oyl-L-Ala-D-gamma-Glu-L-Lys-D-Ala-D-Ala) (R04573, EC 6.3.2.10). Catalysed by UDP-N-acetylmuramoyl-tripeptide--D-alanyl-D-alanine ligase: C2U54_08705.
UDPMurNAc(oyl-L-Ala-D-gamma-Glu-L-Lys-D-Ala-D-Ala) + di-trans,poly-cis-Undecaprenyl phosphate => MurAc(oyl-L-Ala-D-gamma-Glu-L-Lys-D-Ala-D-Ala)-diphospho-undecaprenol. UDPMurNAc(oyl-L-Ala-D-gamma-Glu-L-Lys-D-Ala-D-Ala) + di-trans,poly-cis-Undecaprenyl phosphate <=> UMP + MurAc(oyl-L-Ala-D-gamma-Glu-L-Lys-D-Ala-D-Ala)-diphospho-undecaprenol (R05629, EC 2.7.8.13). Catalysed by phospho-N-acetylmuramoyl-pentapeptide-transferase: C2U54_08710.
MurAc(oyl-L-Ala-D-gamma-Glu-L-Lys-D-Ala-D-Ala)-diphospho-undecaprenol => Undecaprenyl-diphospho-N-acetylmuramoyl-(N-acetylglucosamine)-L-alanyl-gamma-D-glutamyl-L-lysyl-D-alanyl-D-alanine. MurAc(oyl-L-Ala-D-gamma-Glu-L-Lys-D-Ala-D-Ala)-diphospho-undecaprenol + UDP-N-acetyl-alpha-D-glucosamine <=> Undecaprenyl-diphospho-N-acetylmuramoyl-(N-acetylglucosamine)-L-alanyl-gamma-D-glutamyl-L-lysyl-D-alanyl-D-alanine + UDP (R05662, EC 2.4.1.227). Catalysed by UDP-N-acetylglucosamine--N-acetylmuramyl-(pentapeptide) pyrophosphoryl-undecaprenol N-acetylglucosamine transferase: murG (C2U54_08725).
UDP-N-acetylmuramoyl-L-alanyl-D-glutamate => UDP-N-acetylmuramoyl-L-alanyl-gamma-D-glutamyl-meso-2,6-diaminopimelate. ATP + UDP-N-acetylmuramoyl-L-alanyl-D-glutamate + meso-2,6-Diaminoheptanedioate <=> ADP + Orthophosphate + UDP-N-acetylmuramoyl-L-alanyl-gamma-D-glutamyl-meso-2,6-diaminopimelate (R02788, EC 6.3.2.13). Catalysed by UDP-N-acetylmuramoyl-L-alanyl-D-glutamate--2,6-diaminopimelate ligase: C2U54_08700.
UDP-N-acetylmuramoyl-L-alanyl-gamma-D-glutamyl-meso-2,6-diaminopimelate + D-Alanyl-D-alanine => UDP-N-acetylmuramoyl-L-alanyl-D-glutamyl-6-carboxy-L-lysyl-D-alanyl-D-alanine. ATP + UDP-N-acetylmuramoyl-L-alanyl-gamma-D-glutamyl-meso-2,6-diaminopimelate + D-Alanyl-D-alanine <=> ADP + Orthophosphate + UDP-N-acetylmuramoyl-L-alanyl-D-glutamyl-6-carboxy-L-lysyl-D-alanyl-D-alanine (R04617, EC 6.3.2.10). Catalysed by UDP-N-acetylmuramoyl-tripeptide--D-alanyl-D-alanine ligase: C2U54_08705.
UDP-N-acetylmuramoyl-L-alanyl-D-glutamyl-6-carboxy-L-lysyl-D-alanyl-D-alanine + di-trans,poly-cis-Undecaprenyl phosphate => Undecaprenyl-diphospho-N-acetylmuramoyl-L-alanyl-D-glutamyl-meso-2,6-diaminopimeloyl-D-alanyl-D-alanine. UDP-N-acetylmuramoyl-L-alanyl-D-glutamyl-6-carboxy-L-lysyl-D-alanyl-D-alanine + di-trans,poly-cis-Undecaprenyl phosphate <=> UMP + Undecaprenyl-diphospho-N-acetylmuramoyl-L-alanyl-D-glutamyl-meso-2,6-diaminopimeloyl-D-alanyl-D-alanine (R05630, EC 2.7.8.13). Catalysed by phospho-N-acetylmuramoyl-pentapeptide-transferase: C2U54_08710.
Undecaprenyl-diphospho-N-acetylmuramoyl-L-alanyl-D-glutamyl-meso-2,6-diaminopimeloyl-D-alanyl-D-alanine => Undecaprenyl-diphospho-N-acetylmuramoyl-(N-acetylglucosamine)-L-alanyl-D-glutamyl-meso-2,6-diaminopimeloyl-D-alanyl-D-alanine. Undecaprenyl-diphospho-N-acetylmuramoyl-L-alanyl-D-glutamyl-meso-2,6-diaminopimeloyl-D-alanyl-D-alanine + UDP-N-acetyl-alpha-D-glucosamine <=> Undecaprenyl-diphospho-N-acetylmuramoyl-(N-acetylglucosamine)-L-alanyl-D-glutamyl-meso-2,6-diaminopimeloyl-D-alanyl-D-alanine + UDP (R05032, EC 2.4.1.227). Catalysed by UDP-N-acetylglucosamine--N-acetylmuramyl-(pentapeptide) pyrophosphoryl-undecaprenol N-acetylglucosamine transferase: murG.
UDP-N-acetyl-3-(1-carboxyvinyl)-D-glucosamine => UDP-N-acetylmuramate. UDP-N-acetylmuramate + NADP+ <=> UDP-N-acetyl-3-(1-carboxyvinyl)-D-glucosamine + NADPH + H+ (R03192, EC 1.3.1.98). Catalysed by UDP-N-acetylmuramate dehydrogenase: murB.
D-Alanine <=> D-Alanyl-D-alanine. ATP + 2 D-Alanine <=> ADP + Orthophosphate + D-Alanyl-D-alanine (R01150, EC 6.3.2.4). Catalysed by D-alanine-D-alanine ligase: ddl (C2U54_08735), C2U54_09685.
trans,trans-Farnesyl diphosphate => di-trans,poly-cis-Undecaprenyl diphosphate. trans,trans-Farnesyl diphosphate + 8 Isopentenyl diphosphate <=> di-trans,poly-cis-Undecaprenyl diphosphate + 8 Diphosphate (R06447, EC 2.5.1.31). Catalysed by undecaprenyl diphosphate synthase: C2U54_09115.
di-trans,poly-cis-Undecaprenyl diphosphate => di-trans,poly-cis-Undecaprenyl phosphate. di-trans,poly-cis-Undecaprenyl diphosphate + H2O <=> di-trans,poly-cis-Undecaprenyl phosphate + Orthophosphate (R05627, EC 3.6.1.27). Catalysed by undecaprenyl-diphosphatase: C2U54_00960; undecaprenyl-diphosphatase: C2U54_12070.

## Other genes on the map
C2U54_02100: monofunctional biosynthetic peptidoglycan transglycosylase [K03814; EC 2.4.99.28]
C2U54_02955: carboxypeptidase/penicillin-binding protein 1A [K05366; EC 2.4.99.28, 3.4.16.4]
mrcB (C2U54_08995): penicillin-binding protein 1B [K05365; EC 2.4.99.28, 3.4.16.4]
C2U54_22055: penicillin-binding protein 1C [K05367; EC 2.4.99.28]
C2U54_08720: cell division protein FtsW [K03588; EC 2.4.99.28]
C2U54_11040: rod shape-determining protein RodA [K05837; EC 2.4.99.28]
C2U54_11045: penicillin-binding protein 2 [K05515; EC 3.4.16.4]
C2U54_08695: peptidoglycan glycosyltransferase FtsI [K03587; EC 3.4.16.4]
C2U54_18760: peptidoglycan synthase [K03587; EC 3.4.16.4]
C2U54_11030: serine-type D-Ala-D-Ala carboxypeptidase [K07258; EC 3.4.16.4]
C2U54_12040: serine-type D-Ala-D-Ala carboxypeptidase [K07258; EC 3.4.16.4]
C2U54_19680: serine-type D-Ala-D-Ala carboxypeptidase DacD [K07258; EC 3.4.16.4]
C2U54_01965: serine-type D-Ala-D-Ala carboxypeptidase [K07259; EC 3.4.16.4, 3.4.21.-]

This pathway is Peptidoglycan biosynthesis - Leclercia sp. LSNIH1.
KEGG pathway lei00550
Class: Metabolism > Glycan biosynthesis and metabolism

Peptidoglycan is a macromolecule made of long aminosugar strands cross-linked by short peptides. It forms the cell wall in bacteria surrounding the cytoplasmic membrane. The glycan strands are typically comprised of repeating N-acetylglucosamine (GlcNAc) and N-acetylmuramic acid (MurNAc) disaccharides. Each MurNAc is linked to a peptide of three to five amino acid residues. Disaccharide subunits are first assembled on the cytoplasmic side of the bacterial membrane on a polyisoprenoid anchor (lipid I and II). Polymerization of disaccharide subunits by transglycosylases and cross-linking of glycan strands by transpeptidases occur on the other side of the membrane. Bacterial cell wall biosynthesis inhibitors form a major class of antibiotics.
